Path2Models BMID000000142162: C5-Branched dibasic acid metabolism
Organism: Natronomonas moolapensis (strain DSM 18674 / JCM 14361 / 8.8.11)
5 reactions and 7 genes.
The model assigns no subsystems; reactions are grouped by the KEGG pathway of their KEGG reaction, so a group may be only a fragment of its pathway. Arrows are two-way because the pipeline did not curate directions.

1. R03898, EC 4.2.1.35
   H2O + citraconate(2-) <=> D-erythro-3-methylmalate(2-)  (intracellular)
   Genes: leuC or NMLP_RS10310

2. (2R,3S)-3-methylmalate:NAD+ oxidoreductase, EC 1.1.1.85, 1.1.1.n5
   NADH(2-) + CO(2) + 2-oxobutanoate <=> D-erythro-3-methylmalate(2-) + NAD(+)  (intracellular)
   Genes: NMLP_RS10315

3. (R)-2-Methylmalate hydro-lyase, EC 4.2.1.35
   H2O + citraconate(2-) <=> D-citramalate(2-)  (intracellular)
   Genes: leuC or NMLP_RS10310

4. pyruvate:pyruvate acetaldehydetransferase (decarboxylating), EC 2.2.1.6, 4.1.3.18
   H(+) + 2 pyruvate <=> CO(2) + 2-acetyllactate  (intracellular)
   Genes: ilvB or ilvN

5. Itaconate:CoA ligase (ADP-forming), EC 6.2.1.5
   CoA + itaconate(2-) + ATP <=> itaconyl-CoA(5-) + ADP + phosphate  (intracellular)
   Genes: sucD or sucC